BC01_49 (blhansen/GEM_method_review): Nucleotides
Organism: an organism or community that the file does not name
5 reactions and 6 genes.
The model file names no subsystems; reactions are grouped by the subsystem or pathway that their identifiers have in BiGG, VMH, KEGG or MetaCyc, so a group may be only a fragment of its pathway.

reaction | equation | compartment | EC | gene rule | PMID
Adenosine monophosphate deaminase | AMP(2-) + H2O + H+ -> IMP(2-) + ammonium | cytoplasm | 3.5.4.17, 3.5.4.6 | HGNC:468 or HGNC:469 or HGNC:470 | -
cytidylate kinase (CMP,UTP) | CMP(2-) + UTP(4-) <-> CDP(3-) + UDP(3-) | cytoplasm | - | HGNC:18170 | -
UMP kinase (CTP) | CTP(4-) + UMP(2-) <-> CDP(3-) + UDP(3-) | cytoplasm | - | HGNC:18170 | -
UMP kinase (GTP) | GTP(4-) + UMP(2-) <-> GDP(3-) + UDP(3-) | cytoplasm | - | HGNC:18170 | -
nucleoside-diphosphate kinase (ATP:dUDP), mitochondrial | ATP(4-) + dUDP(3-) <-> ADP(3-) + dUTP | mitochondrion | 2.7.4.6 | HGNC:20567 or HGNC:7852 | -

Genes: HGNC:468, HGNC:469, HGNC:470, HGNC:18170, HGNC:20567, HGNC:7852